One subsystem of bin1 (pavan-kumar-s/community_modelling), a genome-scale metabolic model of an organism or community that the file does not name: 53 reactions and 32 genes.

reaction | equation | compartment | EC | gene rule | PMID
ATP:D-glucose 6-phosphotransferase | D-Glucose + ATP => H+ + ADP + D-glucose-6-phosphate | cytosol | 2.7.1.1, 2.7.1.2 | NODE_1_1130575_1129706 or NODE_11_149116_148235 or NODE_3_117934_118839 | -
D-glucose-6-phosphate aldose-ketose-isomerase | D-glucose-6-phosphate <=> D-fructose-6-phosphate | cytosol | 5.3.1.9 | NODE_7_24117_25760 | -
beta-D-Glucose 6-phosphate ketol-isomerase | beta-D-Glucose 6-phosphate <=> D-fructose-6-phosphate | cytosol | 5.3.1.9 | NODE_7_24117_25760 | -
D-glucose-6-phosphate:NADP+ 1-oxidoreductase | NADP + D-glucose-6-phosphate <=> H+ + NADPH + 6-phospho-D-glucono-1-5-lactone | cytosol | 1.1.1.49 | NODE_1_430825_432261 | -
6-Phospho-D-glucono-1,5-lactone lactonohydrolase | H2O + 6-phospho-D-glucono-1-5-lactone => H+ + 6-Phospho-D-gluconate | cytosol | 3.1.1.31 | NODE_12_16789_17775 | -
beta-D-Glucose-6-phosphate:NADP+ 1-oxoreductase | NADP + beta-D-Glucose 6-phosphate <=> H+ + NADPH + 6-phospho-D-glucono-1-5-lactone | cytosol | 1.1.1.49 | NODE_1_430825_432261 | -
D-glucose-6-phosphate:NADP+ 1-oxidoreductase | NADP + 6-O-phosphonato-alpha-D-glucopyranose <=> H+ + NADPH + 6-phospho-D-glucono-1-5-lactone | cytosol | 1.1.1.49 | NODE_1_430825_432261 | -
alpha-D-Glucose 6-phosphate ketol-isomerase | D-glucose-6-phosphate <=> beta-D-Glucose 6-phosphate | cytosol | 5.3.1.9 | NODE_7_24117_25760 | -
2-phospho-D-glycerate hydro-lyase (phosphoenolpyruvate-forming) | 2-Phospho-D-glycerate <=> H2O + Phosphoenolpyruvate | cytosol | 4.2.1.11 | NODE_2_188124_186829 | -
ATP:pyruvate 2-O-phosphotransferase | H+ + ADP + Phosphoenolpyruvate => Pyruvate + ATP | cytosol | 2.7.1.40 | NODE_1_1493765_1495159 or NODE_1_429451_428036 | -
(S)-Lactate:NAD+ oxidoreductase | NAD + L-Lactate <=> H+ + Pyruvate + NADH | cytosol | 1.1.1.27 | - | -
(R)-Lactate:NAD+ oxidoreductase | NAD + D-Lactate <=> H+ + Pyruvate + NADH | cytosol | 1.1.1.28 | NODE_1_807397_806411 | -
GTP:pyruvate 2-O-phosphotransferase | H+ + Phosphoenolpyruvate + GDP => Pyruvate + GTP | cytosol | 2.7.1.40 | NODE_1_1493765_1495159 or NODE_1_429451_428036 | -
CTP:pyruvate 2-O-phosphotransferase | H+ + Phosphoenolpyruvate + CDP => Pyruvate + CTP | cytosol | 2.7.1.40 | NODE_1_1493765_1495159 or NODE_1_429451_428036 | -
UTP:pyruvate 2-O-phosphotransferase | H+ + UDP + Phosphoenolpyruvate => Pyruvate + UTP | cytosol | 2.7.1.40 | NODE_1_1493765_1495159 or NODE_1_429451_428036 | -
ITP:pyruvate 2-O-phosphotransferase | H+ + Phosphoenolpyruvate + IDP => Pyruvate + ITP | cytosol | 2.7.1.40 | NODE_1_1493765_1495159 or NODE_1_429451_428036 | -
dATP:pyruvate 2-O-phosphotransferase | H+ + Phosphoenolpyruvate + dADP => Pyruvate + dATP | cytosol | 2.7.1.40 | NODE_1_1493765_1495159 or NODE_1_429451_428036 | -
dGTP:pyruvate 2-O-phosphotransferase | H+ + Phosphoenolpyruvate + dGDP => Pyruvate + dGTP | cytosol | 2.7.1.40 | NODE_1_1493765_1495159 or NODE_1_429451_428036 | -
NTP:pyruvate O2-phosphotransferase | H+ + Phosphoenolpyruvate + NDP => Pyruvate + NTP | cytosol | 2.7.1.40 | NODE_1_1493765_1495159 or NODE_1_429451_428036 | -
Ethanol:NAD+ oxidoreductase | NAD + Ethanol <=> H+ + NADH + Acetaldehyde | cytosol | 1.1.1.1 | NODE_1_970365_969364 or NODE_1_857598_858713 | -
acetaldehyde:NAD+ oxidoreductase (CoA-acetylating) | NAD + CoA + Acetaldehyde <=> H+ + NADH + Acetyl-CoA | cytosol | 1.2.1.10 | NODE_1_1559318_1561927 | -
acetyl-CoA:phosphate acetyltransferase | Phosphate + Acetyl-CoA <=> CoA + Acetylphosphate | cytosol | 2.3.1.8 | NODE_1_65033_62910 | -
ATP:D-fructose 6-phosphotransferase | ATP + D-Fructose => H+ + ADP + D-fructose-6-phosphate | cytosol | 2.7.1.4 | NODE_1_1130575_1129706 or NODE_11_149116_148235 or NODE_18_122681_123589 or NODE_3_117943_118842 | -
Glycerol:NAD+ oxidoreductase | NAD + Glycerol <=> H+ + NADH + D-Glyceraldehyde | cytosol | 1.1.1.21, 1.1.1.139 | NODE_1_1124877_1125860 or NODE_1_970365_969364 or NODE_1_588820_589674 or NODE_1_857598_858713 or NODE_1_1128246_1127326 or NODE_12_80119_81090 or NODE_2_496515_497324 | -
butanal:NAD+ oxidoreductase (CoA-acylating) | NAD + CoA + Butanal <=> H+ + NADH + Butyryl-CoA | cytosol | 1.2.1.10 | NODE_1_1559318_1561927 | -
2,3-bisphospho-D-glycerate 2-phosphohydrolase | H2O + DPG => Phosphate + 2 H+ + 3-Phosphoglycerate | cytosol | 5.4.2.11, 3.1.3.13 | NODE_12_5776_5069 | -
ATP:3-phospho-D-glycerate 1-phosphotransferase | ATP + 3-Phosphoglycerate <=> ADP + 1,3-Bisphospho-D-glycerate | cytosol | 2.7.2.3 | NODE_2_394053_392893 | -
D-Glyceraldehyde-3-phosphate:NAD+ oxidoreductase(phosphorylating) | Phosphate + NAD + Glyceraldehyde3-phosphate <=> H+ + NADH + 1,3-Bisphospho-D-glycerate | cytosol | 1.2.1.12 | NODE_1_591675_590704 or NODE_1_852954_851965 or NODE_2_395124_394114 | -
2-Phospho-D-glycerate 2,3-phosphomutase | 2-Phospho-D-glycerate <=> 3-Phosphoglycerate | cytosol | 5.4.2.12 | NODE_11_88425_89966 or NODE_12_5776_5069 or NODE_8_23679_22138 | -
D-Ribulose-5-phosphate 3-epimerase | D-Ribulose5-phosphate <=> D-Xylulose5-phosphate | cytosol | 5.1.3.1 | NODE_8_268658_269329 | -
D-Xylulose 5-phosphate D-glyceraldehyde-3-phosphate-lyase (adding phosphate; acetyl-phosphate-forming) | Phosphate + D-Xylulose5-phosphate => H2O + Acetylphosphate + Glyceraldehyde3-phosphate | cytosol | 4.1.2.9 | - | -
ATP:beta-D-glucose 6-phosphotransferase | beta-D-Glucose + ATP => H+ + ADP + beta-D-Glucose 6-phosphate | cytosol | 2.7.1.1, 2.7.1.2 | NODE_1_1130575_1129706 or NODE_11_149116_148235 or NODE_3_117934_118839 | -
Retinol:NAD+ oxidoreductase | NAD + Retinol <=> H+ + NADH + Retinal | cytosol | 1.1.1.105 | NODE_1_970365_969364 or NODE_1_857598_858713 or NODE_3_258429_257626 | -
Propane-1,3-diol:NAD+ 1-oxidoreductase | H+ + NADH + Propanal <=> NAD + Optal | cytosol | 1.1.1.1 | NODE_1_970365_969364 or NODE_1_857598_858713 or NODE_35_47694_48833 | -
Phenylethylalcohol:NAD+ oxidoreductase | NAD + 2-phenylethanol <=> H+ + NADH + alpha-Tolualdehyde | cytosol | 1.1.1.1 | NODE_1_970365_969364 or NODE_1_874202_873123 or NODE_1_857598_858713 | -
3-Mercaptolactate:NAD+ oxidoreductase | NAD + 3-Mercaptolactate <=> H+ + NADH + Mercaptopyruvate | cytosol | 1.1.1.27 | - | -
3-Phospho-D-erythronate hydro-lyase | 3-Phospho-D-erythronate <=> H2O + Phosphoenol-4-deoxy-3-tetrulosonate | cytosol | 4.2.1.11 | NODE_2_188124_186829 | -
4-Hydroxyphenylethanol:NAD+ oxidoreductase | NAD + Tyrosol <=> H+ + NADH + 4-Hydroxyphenylacetaldehyde | cytosol | 1.1.1.1 | NODE_1_970365_969364 or NODE_1_874202_873123 or NODE_1_857598_858713 | -
rxn03282 | NAD + 5beta-Cholestane-3alpha,7alpha,26-triol <=> H+ + NADH + 3alpha,7alpha-Dihydroxy-5beta-cholestan-26-al | cytosol | 1.1.1.1 | NODE_1_970365_969364 or NODE_1_857598_858713 | -
3,4-Dihydroxyphenylethyleneglycol:NAD+ oxidoreductase | NAD + 3,4-Dihydroxyphenylethyleneglycol <=> H+ + NADH + 3,4-Dihydroxymandelaldehyde | cytosol | 1.1.1.1 | NODE_1_970365_969364 or NODE_1_857598_858713 | -
3-Methylbutanol:NAD(P) oxidoreductase | NAD + Isoamyl alcohol <=> H+ + NADH + 3-Methylbutanal | cytosol | 1.1.1.1 | NODE_1_970365_969364 or NODE_1_857598_858713 | -
1-hydroxymethylnaphthalene:NAD+ oxidoreductase | NAD + 1-Naphthalenemethanol <=> H+ + NADH + 1-Naphthaldehyde | cytosol | 1.1.1.1 | NODE_1_970365_969364 or NODE_1_857598_858713 | -
(2-naphthyl)methanol:NAD+ oxidoreductase | NAD + (2-Naphthyl)methanol <=> H+ + NADH + 2-Naphthaldehyde | cytosol | 1.1.1.1 | NODE_1_970365_969364 or NODE_1_857598_858713 | -
Trichloroethanol:NAD+ oxidoreductase | H+ + NADH + Chloral hydrate => H2O + NAD + Trichloroethanol | cytosol | 1.1.1.1 | NODE_1_970365_969364 or NODE_1_857598_858713 | -
alcophosphamide:NAD+ oxidoreductase | H+ + NADH + Aldophosphamide <=> NAD + Alcophosphamide | cytosol | 1.1.1.1 | NODE_1_970365_969364 or NODE_1_857598_858713 | -
2-phenyl-1,3-propanediol monocarbamate:NAD+ oxidoreductase | NAD + 2-Phenyl-1,3-propanediol monocarbamate <=> H+ + NADH + 3-Carbamoyl-2-phenylpropionaldehyde | cytosol | 1.1.1.1 | NODE_1_970365_969364 or NODE_1_857598_858713 | -
4-hydroxy-5-phenyltetrahydro-1,3-oxazin-2-one:NAD+ oxidoreductase | NAD + 4-Hydroxy-5-phenyltetrahydro-1,3-oxazin-2-one <=> H+ + NADH + 5-Phenyl-1,3-oxazinane-2,4-dione | cytosol | 1.1.1.1 | NODE_1_970365_969364 or NODE_1_857598_858713 | -
trans-3-Chloro-2-propene-1-ol:NAD+ oxidoreductase | NAD + trans-3-Chloro-2-propene-1-ol <=> H+ + NADH + 3-Chloroallyl aldehyde | cytosol | 1.1.1.1 | NODE_1_970365_969364 or NODE_1_857598_858713 | -
cis-3-Chloro-2-propene-1-ol:NAD+ oxidoreductase | NAD + cis-3-Chloro-2-propene-1-ol <=> H+ + NADH + cis-3-Chloroallyl aldehyde | cytosol | 1.1.1.1 | NODE_1_970365_969364 or NODE_1_857598_858713 | -
ATP:D-fructose 6-phosphotransferase | ATP + D-Fructose => H+ + ADP + 6-O-phosphonato-beta-D-fructofuranose | cytosol | 2.7.1.4 | NODE_1_1130575_1129706 or NODE_11_149116_148235 or NODE_18_122681_123589 or NODE_3_117943_118842 | -
alpha-D-Glucose 6-phosphate ketol-isomerase | 6-O-phosphonato-alpha-D-glucopyranose <=> 6-O-phosphonato-beta-D-fructofuranose | cytosol | 5.3.1.9 | NODE_7_24117_25760 | -
ATP:alpha-D-glucose 6-phosphotransferase | ATP + ALPHA-D-GLUCOSE => H+ + ADP + 6-O-phosphonato-alpha-D-glucopyranose | cytosol | 2.7.1.1, 2.7.1.2 | NODE_1_1130575_1129706 or NODE_11_149116_148235 or NODE_3_117934_118839 | -
ATP:D-fructose 6-phosphotransferase | ATP + FRUCTOSE => H+ + ADP + 6-O-phosphonato-beta-D-fructofuranose | cytosol | 2.7.1.4 | NODE_1_1130575_1129706 or NODE_11_149116_148235 or NODE_18_122681_123589 or NODE_3_117943_118842 | -

Genes: NODE_1_1493765_1495159, NODE_1_429451_428036, NODE_1_1559318_1561927, NODE_1_65033_62910, NODE_1_1130575_1129706, NODE_11_149116_148235, NODE_3_117934_118839, NODE_2_188124_186829, NODE_1_807397_806411, NODE_1_970365_969364, NODE_1_857598_858713, NODE_18_122681_123589, NODE_3_117943_118842, NODE_7_24117_25760, NODE_1_430825_432261, NODE_1_1124877_1125860, NODE_1_588820_589674, NODE_1_1128246_1127326, NODE_12_80119_81090, NODE_2_496515_497324, NODE_1_591675_590704, NODE_1_852954_851965, NODE_2_395124_394114, NODE_2_394053_392893, NODE_12_5776_5069, NODE_11_88425_89966, NODE_8_23679_22138, NODE_8_268658_269329, NODE_12_16789_17775, NODE_3_258429_257626, NODE_35_47694_48833, NODE_1_874202_873123

Subsystem: heterolactic fermentation